One subsystem of AGORA2 Escherichia coli 0 1288, a genome-scale metabolic model of Escherichia coli 0 1288, version 2.01: 19 reactions and 25 genes.

- L-aspartate + H2O + O2 → Hydrogen peroxide + Ammonium + Oxaloacetate in the cytosol. L-aspartate oxidase (EC 1.4.3.16), encoded by BC06_RS09580 or WP_001094499.1.
- L-aspartate + Fumarate → H+ + Iminoaspartate + Succinate in the cytosol. L-aspartate oxidase (EC 1.4.3.16), no gene assigned.
- Dihydroxyacetone phosphate + Iminoaspartate → 2 H2O + phosphate + quinolinate(2-) in the cytosol. quinolinate synthase (EC 4.1.99.-), encoded by 1005442.3.2523.peg.
- 2 H+ + 5-Phospho-alpha-D-ribose 1-diphosphate + quinolinate(2-) → CO2 + Nicotinate D-ribonucleotide + Diphosphate in the cytosol. Nicotinate-Nucleotide Diphosphorylase (Carboxylating) (EC 2.4.2.19), encoded by 1005442.3.102.peg.
- ATP + H+ + Nicotinate D-ribonucleotide → Deamino-NAD+ + Diphosphate in the cytosol. Nicotinate-Nucleotide Adenylyltransferase (EC 2.7.7.1, 2.7.7.18), encoded by 1005442.3.652.peg.
- ATP + Deamino-NAD+ + Ammonium → AMP + H+ + NAD+ + Diphosphate in the cytosol. NAD synthase (nh3) (EC 6.3.1.5, 6.3.5.1), encoded by 1005442.3.1764.peg.
- ATP + Deamino-NAD+ + L-glutamine + H2O → AMP + L-glutamate + H+ + NAD+ + Diphosphate in the cytosol. NAD Synthase (Glutamine-Hydrolysing) (EC 6.3.5.1), encoded by WP_024165523.1.
- 5,6-Dimethylbenzimidazole + Nicotinate D-ribonucleotide → N1-(5-Phospho-alpha-D-ribosyl)-5,6-dimethylbenzimidazole + H+ + Nicotinate in the cytosol. Nicotinate-nucleotide dimethylbenzimidazole phosphoribosyltransferase (EC 2.4.2.21), encoded by WP_001193809.1 or BC06_RS12340.
- H+ + Nicotinate + 5-Phospho-alpha-D-ribose 1-diphosphate → Nicotinate D-ribonucleotide + Diphosphate in the cytosol. NAPRTase (EC 2.4.2.11), encoded by BC06_RS18085 or WP_001297200.1.
- H2O + Nicotinate D-ribonucleotide → Nicotinate D-ribonucleoside + phosphate in the cytosol. Nicotinate D-Ribonucleotide Phosphohydrolase (EC 3.1.3.-, 3.1.3.5), encoded by BC06_RS20035.
- H+ + Nicotinate + alpha-D-Ribose 1-phosphate ⇌ Nicotinate D-ribonucleoside + phosphate in the cytosol. nucleotide phosphatase (EC 2.4.2.1), encoded by BC06_RS00340 or WP_000224879.1.
- L-aspartate + O2 → Hydrogen peroxide + H+ + Iminoaspartate in the cytosol. L-aspartate oxidase (EC 1.4.3.16), encoded by 1005442.3.2740.peg.
- ATP + NAD+ → ADP + H+ + NADP+ in the cytosol. NAD Kinase (EC 2.7.1.23), encoded by BC06_RS09410.
- dTTP + NAD+ → dTDP + H+ + NADP+ in the cytosol. NAD kinase (dTTP) (EC 2.7.1.23), encoded by BC06_RS09410.
- ATP + H+ + NMN → NAD+ + Diphosphate in the cytosol. nicotinamide-nucleotide adenylyltransferase (EC 2.7.7.1, 2.7.7.18), encoded by BC06_RS00310 or BC06_RS19240.
- ADP + H+ + NMN → ATP + N-Ribosylnicotinamide in the cytosol. NMN phosphatase (EC 3.1.3.2), encoded by BC06_RS00310 or BC06_RS22160.
- phosphate + N-Ribosylnicotinamide ⇌ H+ + Nicotinamide + alpha-D-Ribose 1-phosphate in the cytosol. Purine-Nucleoside Phosphorylase (EC 2.4.2.-, 2.4.2.1), encoded by BC06_RS00340 or WP_000224879.1.
- H2O + Nicotinamide → Nicotinate + Ammonium in the cytosol. nicotinamidase (EC 3.5.1.19), encoded by BC06_RS13965.
- NAD+ + NADPH ⇌ NADH + NADP+ in the cytosol. NAD(P) transhydrogenase (B-specific) (EC 1.6.1.1), encoded by (WP_001120810.1 or BC06_RS02405) or BC06_RS14770 or (BC06_RS14775 or WP_000014036.1).

Genes: BC06_RS09580, WP_001094499.1, 1005442.3.2740.peg, BC06_RS09410, 1005442.3.1764.peg, WP_024165523.1, BC06_RS18085, WP_001297200.1, BC06_RS00310, BC06_RS19240, BC06_RS22160, BC06_RS13965, 1005442.3.652.peg, WP_001193809.1, BC06_RS12340, 1005442.3.102.peg, BC06_RS00340, WP_000224879.1, BC06_RS20035, 1005442.3.2523.peg, WP_001120810.1, BC06_RS02405, BC06_RS14770, BC06_RS14775, WP_000014036.1

Subsystem: NAD metabolism